A KEGG organism pathway
Organism: Rhodococcus sp. H-CA8f (Prokaryotes > Bacteria > Actinomycetota > Rhodococcus)
Derived from the reference map by orthology, which does not show that the pathway is active here.
Only part of this genome's gene assignments is listed here.

## Reaction sequence 1
Step 1: Sulfate => Adenylyl sulfate. ATP + Sulfate <=> Diphosphate + Adenylyl sulfate (R00529, EC 2.7.7.4). Catalysed by bifunctional enzyme CysN/CysC: cysC (CPI83_10505), CPI83_20915, cysC (CPI83_28260); sulfate adenylyltransferase subunit 1: CPI83_11480; sulfate adenylyltransferase subunit 2: CPI83_10500, CPI83_11485, CPI83_20920, CPI83_28255.
Step 2: Adenylyl sulfate => 3'-Phosphoadenylyl sulfate. ATP + Adenylyl sulfate <=> ADP + 3'-Phosphoadenylyl sulfate (R00509, EC 2.7.1.25). Catalysed by bifunctional enzyme CysN/CysC: cysC, CPI83_20915.
Step 3: 3'-Phosphoadenylyl sulfate => Sulfite. Thioredoxin + 3'-Phosphoadenylyl sulfate <=> Thioredoxin disulfide + Sulfite + Adenosine 3',5'-bisphosphate (R02021, EC 1.8.4.8). Catalysed by phosphoadenosine phosphosulfate reductase: CPI83_11490, CPI83_30030.
Step 4: Sulfite => Hydrogen sulfide. Hydrogen sulfide + 3 NADP+ + 3 H2O <=> Sulfite + 3 NADPH + 3 H+ (R00858, EC 1.8.1.2). Catalysed by sulfite reductase (NADPH) flavoprotein alpha-component: CPI83_01845, CPI83_19255. Alternatively: Hydrogen sulfide + 6 Oxidized ferredoxin + 3 H2O <=> Sulfite + 6 Reduced ferredoxin + 6 H+ (R00859, EC 1.8.7.1). Catalysed by sulfite reductase (ferredoxin): CPI83_11495.

## Further reactions
* Hydrogen sulfide => L-Cysteine. O-Acetyl-L-serine + Hydrogen sulfide <=> L-Cysteine + Acetate (R00897, EC 2.5.1.47). Catalysed by cysteine synthase: cysK (CPI83_23790).

Name of this pathway: Sulfur cycle - Rhodococcus sp. H-CA8f
KEGG pathway rhoh01320
Class: Pathway map

Sulfur is one of the six most common chemical elements CHNOPS that constitute living organisms. This map shows a biogeochemical cycle of sulfur compounds and how different microorganisms are responsible for chemical transformations under different environments including atmospheric, hydrospheric and lithospheric environments. Details of chemical reactions and responsible enzymes are shown in map00920 for Sulfur metabolism. Here chemical transformations are represented by KEGG modules, including sulfur reduction from elemental sulfur to hydrogen sulfide by sulfur-reducing bacteria and archaea, sulfide oxidation from hydrogen sulfide to elemental sulfur by sulfur-oxidizing phototrophs, sulfur oxidataion from thiosulfate to sulfate by sulfur-oxidizing chemotrophs, dissimilatory sulfate reduction by sulfate-reducing bacteria and archaea, and assimilatory sulfate reduction by both prokaryotes and eukaryotes excluding animals.

## Modules complete in this genome
* Cysteine biosynthesis, serine => cysteine (M00021)
* Assimilatory sulfate reduction, sulfate => H2S (M00176)
